Path2Models BMID000000141719: Streptomycin biosynthesis
Organism: Bifidobacterium longum subsp. infantis (strain 157F)
7 reactions and 6 genes.
The model assigns no subsystems; reactions are grouped by the KEGG pathway of their KEGG reaction, so a group may be only a fragment of its pathway. Arrows are two-way because the pipeline did not curate directions.

1. ATP:D-glucose 6-phosphotransferase, EC 2.7.1.1, 2.7.1.2
   H(+) + beta-D-glucose 6-phosphate(2-) + ADP <=> ATP + D-glucopyranose  (intracellular)
   Genes: BLIF_1641

2. 1D-myo-Inositol 3-phosphate phosphohydrolase, EC 3.1.3.25
   H2O + 1D-myo-inositol 3-phosphate(2-) <=> myo-inositol + phosphate  (intracellular)
   Genes: BLIF_1512

3. dTDP-6-deoxy-L-talose:NADP+ 4-oxidoreductase, EC 1.1.1.133, 1.1.1.134
   H(+) + dTDP-4-dehydro-6-deoxy-L-mannose(2-) + NADPH <=> NADP(+) + dTDP-6-deoxy-beta-L-mannose  (intracellular)
   Genes: BLIF_1875

4. dTDP-4-dehydro-6-deoxy-D-glucose 3,5-epimerase, EC 5.1.3.13
   dTDP-4-dehydro-6-deoxy-L-mannose(2-) <=> dTDP-4-dehydro-6-deoxy-alpha-D-glucose  (intracellular)
   Genes: BLIF_1875

5. dTDPglucose 4,6-hydro-lyase, EC 4.2.1.46
   H2O + dTDP-4-dehydro-6-deoxy-alpha-D-glucose <=> dTDP-alpha-D-glucose  (intracellular)
   Genes: BLIF_1876

6. dTTP:alpha-D-glucose-1-phosphate thymidylyltransferase, EC 2.7.7.24, 2.7.7.33
   H(+) + diphosphate(3-) + dTDP-alpha-D-glucose <=> H(+) + dTTP(3-) + alpha-D-glucose 1-phosphate(2-)  (intracellular)
   Genes: BLIF_1874

7. alpha-D-Glucose 1-phosphate 1,6-phosphomutase, EC 5.4.2.2, 5.4.2.5
   beta-D-glucose 6-phosphate(2-) <=> alpha-D-glucose 1-phosphate(2-)  (intracellular)
   Genes: BLIF_1702